Pathway: Metabolic pathways - Haliovirga abyssi (part 2 of 4)
KEGG pathway haby01100
Organism: Haliovirga abyssi (Prokaryotes > Bacteria > Fusobacteriota > Haliovirga)
The steps and any description are KEGG's general ones. This genome's genes are matched to them by orthology.

CMP-KDO biosynthesis, ribulose-5P => CMP-KDO (module M00063, complete in this genome)
(2) D-Arabinose 5-phosphate <=> 3-Deoxy-D-manno-octulosonate 8-phosphate. 3-Deoxy-D-manno-octulosonate 8-phosphate + Orthophosphate <=> Phosphoenolpyruvate + D-Arabinose 5-phosphate + H2O (R03254, EC 2.5.1.55). Catalysed by 2-dehydro-3-deoxyphosphooctonate aldolase (KDO 8-P synthase): kdsA (HLVA_12290).
(3) 3-Deoxy-D-manno-octulosonate 8-phosphate <=> 3-Deoxy-D-manno-octulosonate. 3-Deoxy-D-manno-octulosonate 8-phosphate + H2O <=> 3-Deoxy-D-manno-octulosonate + Orthophosphate (R03350, EC 3.1.3.45). Catalysed by 3-deoxy-D-manno-octulosonate 8-phosphate phosphatase (KDO 8-P phosphatase): HLVA_01850.
(4) 3-Deoxy-D-manno-octulosonate <=> CMP-3-deoxy-D-manno-octulosonate. CTP + 3-Deoxy-D-manno-octulosonate <=> Diphosphate + CMP-3-deoxy-D-manno-octulosonate (R03351, EC 2.7.7.38). Catalysed by 3-deoxy-manno-octulosonate cytidylyltransferase (CMP-KDO synthetase): kdsB (HLVA_08890).

Leucine biosynthesis, 2-oxoisovalerate => 2-oxoisocaproate (module M00432, complete in this genome)
(1) 3-Methyl-2-oxobutanoic acid + Acetyl-CoA <=> alpha-Isopropylmalate. alpha-Isopropylmalate + CoA <=> Acetyl-CoA + 3-Methyl-2-oxobutanoic acid + H2O (R01213, EC 2.3.3.13). Catalysed by 2-isopropylmalate synthase: leuA (HLVA_17390), cimA (HLVA_17500).
(2) alpha-Isopropylmalate => (2R,3S)-3-Isopropylmalate. alpha-Isopropylmalate <=> 2-Isopropylmaleate + H2O (R03968, EC 4.2.1.33). Catalysed by 3-isopropylmalate/(R)-2-methylmalate dehydratase large subunit: HLVA_17310; 3-isopropylmalate/(R)-2-methylmalate dehydratase small subunit: HLVA_17300. Then: (2R,3S)-3-Isopropylmalate <=> 2-Isopropylmaleate + H2O (R04001, EC 4.2.1.33). Catalysed by 3-isopropylmalate/(R)-2-methylmalate dehydratase large subunit: HLVA_17310; 3-isopropylmalate/(R)-2-methylmalate dehydratase small subunit: HLVA_17300.
(3) (2R,3S)-3-Isopropylmalate <=> 4-Methyl-2-oxopentanoate. (2R,3S)-3-Isopropylmalate + NAD+ <=> (2S)-2-Isopropyl-3-oxosuccinate + NADH + H+ (R04426, EC 1.1.1.85). Catalysed by 3-isopropylmalate dehydrogenase: HLVA_01220. Then: 4-Methyl-2-oxopentanoate + CO2 <=> (2S)-2-Isopropyl-3-oxosuccinate (R01652). Non-enzymatic.

Fatty acid biosynthesis, initiation (module M00082, complete in this genome)
(1) Acetyl-CoA <=> Malonyl-CoA. ATP + Acetyl-CoA + HCO3- <=> ADP + Orthophosphate + Malonyl-CoA (R00742, EC 6.4.1.2). Catalysed by acetyl-CoA carboxylase, biotin carboxylase subunit: HLVA_06250; acetyl-CoA carboxylase carboxyl transferase subunit alpha: accA (HLVA_11320); acetyl-CoA carboxylase carboxyl transferase subunit beta: accD (HLVA_11330); acetyl-CoA carboxylase biotin carboxyl carrier protein: HLVA_06240.
(2) Malonyl-CoA <=> Malonyl-[acyl-carrier protein]. Malonyl-CoA + Acyl-carrier protein <=> CoA + Malonyl-[acyl-carrier protein] (R01626, EC 2.3.1.39). Catalysed by [acyl-carrier-protein] S-malonyltransferase: HLVA_09490.
(3) From the substrate of step 1: Acetyl-CoA <=> Acetyl-[acyl-carrier protein]. Reaction R01624. No gene is listed for this step.
(4) Acetyl-[acyl-carrier protein] + Malonyl-[acyl-carrier protein] <=> Acetoacetyl-[acp]. Reaction R04355 (HLVA_09530), as in step 1 of module M00083.
Alternative to steps 3-4: Acetyl-CoA + Malonyl-[acyl-carrier protein] <=> Acetoacetyl-[acp]. Acetyl-CoA + Malonyl-[acyl-carrier protein] <=> Acetoacetyl-[acp] + CoA + CO2 (R10707, EC 2.3.1.180). Catalysed by 3-oxoacyl-[acyl-carrier-protein] synthase III: HLVA_09470, fabH2 (HLVA_21670).

dTDP-L-Rha biosynthesis, Glc-1P => dTDP-L-Rha (module M00793, complete in this genome)
(1) D-Glucose 1-phosphate <=> dTDP-glucose. dTTP + D-Glucose 1-phosphate <=> Diphosphate + dTDP-glucose (R02328, EC 2.7.7.24). Catalysed by glucose-1-phosphate thymidylyltransferase: HLVA_19720.
(2) dTDP-glucose <=> dTDP-4-oxo-6-deoxy-D-glucose. dTDP-glucose <=> dTDP-4-oxo-6-deoxy-D-glucose + H2O (R06513, EC 4.2.1.46). Catalysed by dTDP-glucose 4,6-dehydratase: HLVA_03030.
(3) dTDP-4-oxo-6-deoxy-D-glucose <=> dTDP-4-dehydro-beta-L-rhamnose (R06514, EC 5.1.3.13). Catalysed by dTDP-4-dehydrorhamnose 3,5-epimerase: HLVA_19700.
(4) dTDP-4-dehydro-beta-L-rhamnose <=> dTDP-L-rhamnose. dTDP-L-rhamnose + NADP+ <=> dTDP-4-dehydro-beta-L-rhamnose + NADPH + H+ (R02777, EC 1.1.1.133). Catalysed by dTDP-4-dehydrorhamnose reductase: HLVA_02980.

Glycogen biosynthesis, glucose-1P => glycogen/starch (module M00854, complete in this genome)
(1) D-Glucose 1-phosphate <=> UDP-glucose. UTP + D-Glucose 1-phosphate <=> Diphosphate + UDP-glucose (R00289, EC 2.7.7.9). Catalysed by UTP--glucose-1-phosphate uridylyltransferase: HLVA_12420.
(2) UDP-glucose <=> Amylose. Reaction R00292. No gene is listed for this step.
(3) From the substrate of step 1: D-Glucose 1-phosphate <=> ADP-glucose. ATP + D-Glucose 1-phosphate <=> Diphosphate + ADP-glucose (R00948, EC 2.7.7.27). Catalysed by glucose-1-phosphate adenylyltransferase: glgC_1 (HLVA_04350), glgC_2 (HLVA_04410).
(4) ADP-glucose <=> Amylose. ADP-glucose + Amylose <=> ADP + Amylose (R02421, EC 2.4.1.21). Catalysed by starch synthase: glgA (HLVA_04420).
(5) Amylose <=> Starch (R02110, EC 2.4.1.18). Catalysed by 1,4-alpha-glucan branching enzyme: glgB (HLVA_12090); 1,4-alpha-glucan branching enzyme: HLVA_04830.

GDP-DDmanHep biosynthesis, sedoheptulose-7P => GDP-DDmanHep (module M01028, complete in this genome)
(1) Sedoheptulose 7-phosphate <=> D-glycero-alpha-D-manno-Heptose 7-phosphate (R09769, EC 5.3.1.28). Catalysed by D-sedoheptulose 7-phosphate isomerase: gmhA2, gmhA.
(2) D-glycero-alpha-D-manno-Heptose 7-phosphate <=> D-glycero-alpha-D-manno-Heptose 1,7-bisphosphate. D-glycero-alpha-D-manno-Heptose 7-phosphate + ATP <=> D-glycero-alpha-D-manno-Heptose 1,7-bisphosphate + ADP (R09770, EC 2.7.1.168). Catalysed by D-glycero-alpha-D-manno-heptose-7-phosphate kinase: hddA (HLVA_19760).
(3) D-glycero-alpha-D-manno-Heptose 1,7-bisphosphate <=> D-glycero-alpha-D-manno-Heptose 1-phosphate. D-glycero-alpha-D-manno-Heptose 1,7-bisphosphate + H2O <=> D-glycero-alpha-D-manno-Heptose 1-phosphate + Orthophosphate (R09771, EC 3.1.3.83). Catalysed by D-glycero-D-manno-heptose 1,7-bisphosphate phosphatase: gmhB, wcbN.
(4) D-glycero-alpha-D-manno-Heptose 1-phosphate <=> GDP-D-glycero-alpha-D-manno-heptose. D-glycero-alpha-D-manno-Heptose 1-phosphate + GTP <=> GDP-D-glycero-alpha-D-manno-heptose + Diphosphate (R09772, EC 2.7.7.71). Catalysed by D-glycero-alpha-D-manno-heptose 1-phosphate guanylyltransferase: hddC (HLVA_19740).

Proline biosynthesis, glutamate => proline (module M00015, complete in this genome)
(1) L-Glutamate <=> L-Glutamyl 5-phosphate. ATP + L-Glutamate <=> ADP + L-Glutamyl 5-phosphate (R00239, EC 2.7.2.11). Catalysed by glutamate 5-kinase: proB (HLVA_08230).
(2) L-Glutamyl 5-phosphate <=> L-Glutamate 5-semialdehyde. L-Glutamate 5-semialdehyde + Orthophosphate + NADP+ <=> L-Glutamyl 5-phosphate + NADPH + H+ (R03313, EC 1.2.1.41). Catalysed by glutamate-5-semialdehyde dehydrogenase: proA (HLVA_19170).
(3) L-Glutamate 5-semialdehyde <=> (S)-1-Pyrroline-5-carboxylate. L-Glutamate 5-semialdehyde <=> (S)-1-Pyrroline-5-carboxylate + H2O (R03314). Non-enzymatic.
(4) (S)-1-Pyrroline-5-carboxylate <=> L-Proline. L-Proline + NADP+ <=> (S)-1-Pyrroline-5-carboxylate + NADPH + H+ (R01251, EC 1.5.1.2). Catalysed by pyrroline-5-carboxylate reductase: proC (HLVA_05600).

Arginine biosynthesis, ornithine => arginine (module M00844, complete in this genome)
(1) Carbamoyl phosphate + L-Ornithine <=> L-Citrulline. Carbamoyl phosphate + L-Ornithine <=> Orthophosphate + L-Citrulline (R01398, EC 2.1.3.3). Catalysed by ornithine carbamoyltransferase: argF (HLVA_18410).
(2) L-Citrulline + L-Aspartate <=> N-(L-Arginino)succinate. ATP + L-Citrulline + L-Aspartate <=> AMP + Diphosphate + N-(L-Arginino)succinate (R01954, EC 6.3.4.5). Catalysed by argininosuccinate synthase: HLVA_18400.
(3) N-(L-Arginino)succinate <=> L-Arginine + Fumarate. N-(L-Arginino)succinate <=> Fumarate + L-Arginine (R01086, EC 4.3.2.1). Catalysed by argininosuccinate lyase: argH (HLVA_00280).

Cysteine biosynthesis, serine => cysteine (module M00021, complete in this genome)
(1) L-Serine <=> O-Acetyl-L-serine. L-Serine + Acetyl-CoA <=> O-Acetyl-L-serine + CoA (R00586, EC 2.3.1.30). Catalysed by serine O-acetyltransferase: HLVA_17470.
(2) O-Acetyl-L-serine + Hydrogen sulfide <=> L-Cysteine. O-Acetyl-L-serine + Hydrogen sulfide <=> L-Cysteine + Acetate (R00897, EC 2.5.1.47). Catalysed by cysteine synthase: cysK2 (HLVA_18040).

Phosphate acetyltransferase-acetate kinase pathway, acetyl-CoA => acetate (module M00579, complete in this genome)
(1) Acetyl-CoA <=> Acetyl phosphate. Acetyl-CoA + Orthophosphate <=> CoA + Acetyl phosphate (R00230, EC 2.3.1.8). Catalysed by phosphate acetyltransferase: HLVA_14590.
(2) Acetyl phosphate <=> Acetate. ATP + Acetate <=> ADP + Acetyl phosphate (R00315, EC 2.7.2.1). Catalysed by acetate kinase: ackA (HLVA_14580).

Glycogen degradation, glycogen => glucose-6P (module M00855, complete in this genome)
(1) Starch <=> D-Glucose 1-phosphate. Starch + Orthophosphate <=> Amylose + D-Glucose 1-phosphate (R02111, EC 2.4.1.1). Catalysed by glycogen phosphorylase: glgP (HLVA_13070); 4-alpha-glucanotransferase: HLVA_18780; pullulanase: HLVA_00150, HLVA_00270.
(2) D-Glucose 1-phosphate <=> D-Glucose 6-phosphate (R08639, EC 5.4.2.2). Catalysed by phosphoglucomutase: HLVA_03330.

GDP-L-Fuc biosynthesis, GDP-Man => GDP-L-Fuc (module M01016, complete in this genome)
(1) GDP-mannose <=> GDP-4-dehydro-6-deoxy-D-mannose. GDP-mannose <=> GDP-4-dehydro-6-deoxy-D-mannose + H2O (R00888, EC 4.2.1.47). Catalysed by GDPmannose 4,6-dehydratase: gmd (HLVA_19930).
(2) GDP-4-dehydro-6-deoxy-D-mannose <=> GDP-L-fucose. GDP-L-fucose + NADP+ <=> GDP-4-dehydro-6-deoxy-D-mannose + NADPH + H+ (R05692, EC 1.1.1.271). Catalysed by GDP-L-fucose synthase: fcl (HLVA_19900).

UDP-ManNAcA biosynthesis, UDP-GlcNAc => UDP-ManNAcA (module M01014, complete in this genome)
(1) UDP-N-acetyl-alpha-D-glucosamine <=> UDP-N-acetyl-D-mannosamine (R00420, EC 5.1.3.14). Catalysed by UDP-N-acetylglucosamine 2-epimerase (non-hydrolysing): HLVA_19840.
(2) UDP-N-acetyl-D-mannosamine <=> UDP-N-acetyl-D-mannosaminouronate. UDP-N-acetyl-D-mannosamine + 2 NAD+ + H2O <=> UDP-N-acetyl-D-mannosaminouronate + 2 NADH + 2 H+ (R03317, EC 1.1.1.336). Catalysed by UDP-N-acetyl-D-mannosaminuronic acid dehydrogenase: wecC (HLVA_19830).

Reductive pentose phosphate cycle (Calvin cycle) (module M00165, partly present)
(1) CO2 + D-Ribulose 1,5-bisphosphate <=> 3-Phospho-D-glycerate. Reaction R00024. No gene is listed for this step.
(2) 3-Phospho-D-glycerate <=> 3-Phospho-D-glyceroyl phosphate. Reaction R01512 (pgk), as in step 7 of module M00001.
(3) 3-Phospho-D-glyceroyl phosphate <=> D-Glyceraldehyde 3-phosphate. Reaction R01061 (HLVA_03570), as in step 6 of module M00001.
(4) D-Glyceraldehyde 3-phosphate <=> Glycerone phosphate. Reaction R01015 (tpiA), as in step 5 of module M00001.
(5) D-Glyceraldehyde 3-phosphate + Glycerone phosphate <=> D-Fructose 1,6-bisphosphate. Reaction R01068 (fbaA), as in step 4 of module M00001.
(6) D-Fructose 1,6-bisphosphate <=> D-Fructose 6-phosphate. D-Fructose 1,6-bisphosphate + H2O <=> D-Fructose 6-phosphate + Orthophosphate (R00762, EC 3.1.3.11). Catalysed by fructose-1,6-bisphosphatase II: HLVA_10440; fructose-1,6-bisphosphatase III: fbp (HLVA_13920).
(7) D-Fructose 6-phosphate + D-Glyceraldehyde 3-phosphate <=> D-Erythrose 4-phosphate + D-Xylulose 5-phosphate. Reaction R01067 (HLVA_06080, HLVA_06090), as in step 1 of module M00007.
(8) D-Erythrose 4-phosphate + Glycerone phosphate <=> Sedoheptulose 1,7-bisphosphate. Sedoheptulose 1,7-bisphosphate <=> Glycerone phosphate + D-Erythrose 4-phosphate (R01829, EC 4.1.2.13). Catalysed by fructose-bisphosphate aldolase, class II: fbaA.
(9) From the product of step 7: D-Erythrose 4-phosphate + D-Fructose 6-phosphate <=> Sedoheptulose 7-phosphate + D-Glyceraldehyde 3-phosphate. Reaction R08575 (tal), as in step 2 of module M00007.
(10) From the product of step 8: Sedoheptulose 1,7-bisphosphate <=> Sedoheptulose 7-phosphate. Reaction R01845. No gene is listed for this step.
(11) Sedoheptulose 7-phosphate + D-Glyceraldehyde 3-phosphate <=> D-Ribose 5-phosphate + D-Xylulose 5-phosphate. Reaction R01641 (HLVA_06080, HLVA_06090), as in step 3 of module M00007.
(12) D-Ribose 5-phosphate <=> D-Ribulose 5-phosphate. Reaction R01056 (rpiB), as in step 5 of module M00007.
(13) From the product of step 11: D-Xylulose 5-phosphate <=> D-Ribulose 5-phosphate. Reaction R01529 (HLVA_11090), as in step 4 of module M00007.
(14) D-Ribulose 5-phosphate <=> D-Ribulose 1,5-bisphosphate. Reaction R01523. No gene is listed for this step.

Tetrahydrofolate biosynthesis, GTP => THF (module M00126, partly present)
(1) GTP <=> Formamidopyrimidine nucleoside triphosphate. Reaction R00428 (folE), as in step 1 of module M00988.
(2) Formamidopyrimidine nucleoside triphosphate <=> 2,5-Diaminopyrimidine nucleoside triphosphate. Reaction R05046 (folE), as in step 2 of module M00988.
(3) 2,5-Diaminopyrimidine nucleoside triphosphate <=> 2,5-Diamino-6-(5'-triphosphoryl-3',4'-trihydroxy-2'-oxopentyl)-amino-4-oxopyrimidine. Reaction R05048 (folE), as in step 3 of module M00988.
(4) 2,5-Diamino-6-(5'-triphosphoryl-3',4'-trihydroxy-2'-oxopentyl)-amino-4-oxopyrimidine <=> 7,8-Dihydroneopterin 3'-triphosphate. Reaction R04639 (folE), as in step 4 of module M00988.
(5) 7,8-Dihydroneopterin 3'-triphosphate <=> Dihydroneopterin phosphate. Reaction R04638. No gene is listed for this step.
(6) Dihydroneopterin phosphate <=> 7,8-Dihydroneopterin. Reaction R04621. No gene is listed for this step.
(7) 7,8-Dihydroneopterin <=> 6-(Hydroxymethyl)-7,8-dihydropterin. 7,8-Dihydroneopterin <=> Glycolaldehyde + 6-(Hydroxymethyl)-7,8-dihydropterin (R03504, EC 4.1.2.25). Catalysed by 7,8-dihydroneopterin aldolase/epimerase/oxygenase: folB (HLVA_15510).
(8) 6-(Hydroxymethyl)-7,8-dihydropterin <=> 6-Hydroxymethyl-7,8-dihydropterin diphosphate. Reaction R03503. No gene is listed for this step.
(9) From the product of step 7: 6-(Hydroxymethyl)-7,8-dihydropterin <=> Dihydropteroate. 6-(Hydroxymethyl)-7,8-dihydropterin + 4-Aminobenzoate <=> Dihydropteroate + H2O (R03066, EC 2.5.1.15). Catalysed by dihydropteroate synthase: HLVA_04760.
(10) From the product of step 8: 6-Hydroxymethyl-7,8-dihydropterin diphosphate <=> Dihydropteroate. 6-Hydroxymethyl-7,8-dihydropterin diphosphate + 4-Aminobenzoate <=> Diphosphate + Dihydropteroate (R03067, EC 2.5.1.15). Catalysed by dihydropteroate synthase: HLVA_04760.
(11) Dihydropteroate <=> Dihydrofolate. ATP + Dihydropteroate + L-Glutamate <=> ADP + Orthophosphate + Dihydrofolate (R02237, EC 6.3.2.12, 6.3.2.17). Catalysed by dihydrofolate synthase / folylpolyglutamate synthase: HLVA_15550.
(12) Dihydrofolate <=> Tetrahydrofolate. Tetrahydrofolate + NAD+ <=> Dihydrofolate + NADH + H+ (R00936, EC 1.5.1.3). Catalysed by dihydrofolate reductase: folA (HLVA_22220). Alternatively: Tetrahydrofolate + NADP+ <=> Dihydrofolate + NADPH + H+ (R00939, EC 1.5.1.3). Catalysed by dihydrofolate reductase: folA.

De novo purine biosynthesis, PRPP + glutamine => IMP (module M00048, partly present)
(1) 5-Phospho-alpha-D-ribose 1-diphosphate + L-Glutamine <=> 5-Phosphoribosylamine. 5-Phosphoribosylamine + Diphosphate + L-Glutamate <=> L-Glutamine + 5-Phospho-alpha-D-ribose 1-diphosphate + H2O (R01072, EC 2.4.2.14). Catalysed by amidophosphoribosyltransferase: purF (HLVA_12860).
(2) 5-Phosphoribosylamine <=> 5'-Phosphoribosylglycinamide. ATP + 5-Phosphoribosylamine + Glycine <=> ADP + Orthophosphate + 5'-Phosphoribosylglycinamide (R04144, EC 6.3.4.13). Catalysed by phosphoribosylamine---glycine ligase: purD (HLVA_13700).
(3) 5'-Phosphoribosylglycinamide <=> 5'-Phosphoribosyl-N-formylglycinamide. 10-Formyltetrahydrofolate + 5'-Phosphoribosylglycinamide <=> Tetrahydrofolate + 5'-Phosphoribosyl-N-formylglycinamide (R04325, EC 2.1.2.2). Catalysed by phosphoribosylglycinamide formyltransferase 1: HLVA_11200.
(4) 5'-Phosphoribosyl-N-formylglycinamide <=> 2-(Formamido)-N1-(5'-phosphoribosyl)acetamidine. ATP + 5'-Phosphoribosyl-N-formylglycinamide + L-Glutamine + H2O <=> ADP + Orthophosphate + 2-(Formamido)-N1-(5'-phosphoribosyl)acetamidine + L-Glutamate (R04463, EC 6.3.5.3). Catalysed by phosphoribosylformylglycinamidine synthase: purQ_purL (HLVA_04240).
(5) 2-(Formamido)-N1-(5'-phosphoribosyl)acetamidine <=> Aminoimidazole ribotide. ATP + 2-(Formamido)-N1-(5'-phosphoribosyl)acetamidine <=> ADP + Orthophosphate + Aminoimidazole ribotide (R04208, EC 6.3.3.1). Catalysed by phosphoribosylformylglycinamidine cyclo-ligase: purM (HLVA_12850).
(6) Aminoimidazole ribotide <=> 5-Carboxyamino-1-(5-phospho-D-ribosyl)imidazole. Reaction R07404. No gene is listed for this step.
(7) 5-Carboxyamino-1-(5-phospho-D-ribosyl)imidazole <=> 1-(5-Phospho-D-ribosyl)-5-amino-4-imidazolecarboxylate (R07405, EC 5.4.99.18). Catalysed by 5-(carboxyamino)imidazole ribonucleotide mutase: HLVA_14480.
(8) 1-(5-Phospho-D-ribosyl)-5-amino-4-imidazolecarboxylate <=> 1-(5'-Phosphoribosyl)-5-amino-4-(N-succinocarboxamide)-imidazole. ATP + 1-(5-Phospho-D-ribosyl)-5-amino-4-imidazolecarboxylate + L-Aspartate <=> ADP + Orthophosphate + 1-(5'-Phosphoribosyl)-5-amino-4-(N-succinocarboxamide)-imidazole (R04591, EC 6.3.2.6). Catalysed by phosphoribosylaminoimidazole-succinocarboxamide synthase: purC (HLVA_12870).
(9) 1-(5'-Phosphoribosyl)-5-amino-4-(N-succinocarboxamide)-imidazole <=> 1-(5'-Phosphoribosyl)-5-amino-4-imidazolecarboxamide. 1-(5'-Phosphoribosyl)-5-amino-4-(N-succinocarboxamide)-imidazole <=> Fumarate + 1-(5'-Phosphoribosyl)-5-amino-4-imidazolecarboxamide (R04559, EC 4.3.2.2). Catalysed by adenylosuccinate lyase: HLVA_04860.
(10) 1-(5'-Phosphoribosyl)-5-amino-4-imidazolecarboxamide <=> 1-(5'-Phosphoribosyl)-5-formamido-4-imidazolecarboxamide. 10-Formyltetrahydrofolate + 1-(5'-Phosphoribosyl)-5-amino-4-imidazolecarboxamide <=> Tetrahydrofolate + 1-(5'-Phosphoribosyl)-5-formamido-4-imidazolecarboxamide (R04560, EC 2.1.2.3). Catalysed by phosphoribosylaminoimidazolecarboxamide formyltransferase / IMP cyclohydrolase: purH (HLVA_11210).
(11) 1-(5'-Phosphoribosyl)-5-formamido-4-imidazolecarboxamide <=> IMP. IMP + H2O <=> 1-(5'-Phosphoribosyl)-5-formamido-4-imidazolecarboxamide (R01127, EC 3.5.4.10). Catalysed by phosphoribosylaminoimidazolecarboxamide formyltransferase / IMP cyclohydrolase: purH.

KDO2-lipid A biosynthesis, Raetz pathway, LpxL-LpxM type (module M00060, partly present)
(1) UDP-N-acetyl-alpha-D-glucosamine <=> UDP-3-O-(3-hydroxytetradecanoyl)-N-acetylglucosamine. (3R)-3-Hydroxytetradecanoyl-[acyl-carrier protein] + UDP-N-acetyl-alpha-D-glucosamine <=> Acyl-carrier protein + UDP-3-O-(3-hydroxytetradecanoyl)-N-acetylglucosamine (R04567, EC 2.3.1.129). Catalysed by UDP-N-acetylglucosamine acyltransferase: lpxA (HLVA_09130).
(2) UDP-3-O-(3-hydroxytetradecanoyl)-N-acetylglucosamine <=> UDP-3-O-(3-hydroxytetradecanoyl)-D-glucosamine. UDP-3-O-(3-hydroxytetradecanoyl)-N-acetylglucosamine + H2O <=> UDP-3-O-(3-hydroxytetradecanoyl)-D-glucosamine + Acetate (R04587, EC 3.5.1.108). Catalysed by UDP-3-O-[3-hydroxymyristoyl] N-acetylglucosamine deacetylase: lpxC (HLVA_09110).
(3) UDP-3-O-(3-hydroxytetradecanoyl)-D-glucosamine <=> UDP-2,3-bis(3-hydroxytetradecanoyl)glucosamine. UDP-3-O-(3-hydroxytetradecanoyl)-D-glucosamine + (3R)-3-Hydroxytetradecanoyl-[acyl-carrier protein] <=> UDP-2,3-bis(3-hydroxytetradecanoyl)glucosamine + Acyl-carrier protein (R04550, EC 2.3.1.191). Catalysed by UDP-3-O-[3-hydroxymyristoyl] glucosamine N-acyltransferase: lpxD (HLVA_08850).
(4) UDP-2,3-bis(3-hydroxytetradecanoyl)glucosamine <=> Lipid X. UDP-2,3-bis(3-hydroxytetradecanoyl)glucosamine + H2O <=> UMP + Lipid X (R04549, EC 3.6.1.54). Catalysed by UDP-2,3-diacylglucosamine hydrolase: HLVA_09140.
(5) UDP-2,3-bis(3-hydroxytetradecanoyl)glucosamine + Lipid X <=> Lipid A disaccharide. UDP-2,3-bis(3-hydroxytetradecanoyl)glucosamine + Lipid X <=> UDP + Lipid A disaccharide (R04606, EC 2.4.1.182). Catalysed by lipid-A-disaccharide synthase: HLVA_09150.
(6) Lipid A disaccharide <=> 2,3,2'3'-Tetrakis(3-hydroxytetradecanoyl)-D-glucosaminyl-1,6-beta-D-glucosamine 1,4'-bisphosphate. ATP + Lipid A disaccharide <=> ADP + 2,3,2'3'-Tetrakis(3-hydroxytetradecanoyl)-D-glucosaminyl-1,6-beta-D-glucosamine 1,4'-bisphosphate (R04657, EC 2.7.1.130). Catalysed by tetraacyldisaccharide 4'-kinase: lpxK (HLVA_12250).
(7) 2,3,2'3'-Tetrakis(3-hydroxytetradecanoyl)-D-glucosaminyl-1,6-beta-D-glucosamine 1,4'-bisphosphate <=> 3-Deoxy-D-manno-octulosonyl-lipid IV(A). 2,3,2'3'-Tetrakis(3-hydroxytetradecanoyl)-D-glucosaminyl-1,6-beta-D-glucosamine 1,4'-bisphosphate + CMP-3-deoxy-D-manno-octulosonate <=> 3-Deoxy-D-manno-octulosonyl-lipid IV(A) + CMP (R04658, EC 2.4.99.12). Catalysed by 3-deoxy-D-manno-octulosonic-acid transferase: HLVA_15670.
(8) 3-Deoxy-D-manno-octulosonyl-lipid IV(A) <=> KDO2-lipid IVA. 3-Deoxy-D-manno-octulosonyl-lipid IV(A) + CMP-3-deoxy-D-manno-octulosonate <=> KDO2-lipid IVA + CMP (R05074, EC 2.4.99.13). Catalysed by 3-deoxy-D-manno-octulosonic-acid transferase: HLVA_15670.
(9) KDO2-lipid IVA <=> Lauroyl-KDO2-lipid IV(A). Dodecanoyl-[acyl-carrier protein] + KDO2-lipid IVA <=> Lauroyl-KDO2-lipid IV(A) + Acyl-carrier protein (R05146, EC 2.3.1.241). Catalysed by Kdo2-lipid IVA lauroyltransferase/acyltransferase: HLVA_08880.
(10) Lauroyl-KDO2-lipid IV(A) <=> KDO2-lipid A. Reaction R05075. No gene is listed for this step.

Riboflavin biosynthesis, plants and bacteria, GTP => riboflavin/FMN/FAD (module M00125, partly present)
(1) GTP <=> 2,5-Diamino-6-(5-phospho-D-ribosylamino)pyrimidin-4(3H)-one. GTP + 4 H2O <=> Formate + 2,5-Diamino-6-(5-phospho-D-ribosylamino)pyrimidin-4(3H)-one + 2 Orthophosphate (R00425, EC 3.5.4.25). Catalysed by 3,4-dihydroxy 2-butanone 4-phosphate synthase / GTP cyclohydrolase II: ribBA (HLVA_18890).
(2) 2,5-Diamino-6-(5-phospho-D-ribosylamino)pyrimidin-4(3H)-one <=> 5-Amino-6-(5'-phosphoribosylamino)uracil. 2,5-Diamino-6-(5-phospho-D-ribosylamino)pyrimidin-4(3H)-one + H2O <=> 5-Amino-6-(5'-phosphoribosylamino)uracil + Ammonia (R03459, EC 3.5.4.26). Catalysed by diaminohydroxyphosphoribosylaminopyrimidine deaminase / 5-amino-6-(5-phosphoribosylamino)uracil reductase: HLVA_19340.
(3) 5-Amino-6-(5'-phosphoribosylamino)uracil <=> 5-Amino-6-(5'-phospho-D-ribitylamino)uracil. 5-Amino-6-(5'-phospho-D-ribitylamino)uracil + NADP+ <=> 5-Amino-6-(5'-phosphoribosylamino)uracil + NADPH + H+ (R03458, EC 1.1.1.193). Catalysed by diaminohydroxyphosphoribosylaminopyrimidine deaminase / 5-amino-6-(5-phosphoribosylamino)uracil reductase: HLVA_19340.
(4) 5-Amino-6-(5'-phospho-D-ribitylamino)uracil <=> 5-Amino-6-(1-D-ribitylamino)uracil. Reaction R07280. No gene is listed for this step.
(5) New starting compound: D-Ribulose 5-phosphate <=> L-3,4-Dihydroxybutan-2-one 4-phosphate. D-Ribulose 5-phosphate <=> L-3,4-Dihydroxybutan-2-one 4-phosphate + Formate (R07281, EC 4.1.99.12). Catalysed by 3,4-dihydroxy 2-butanone 4-phosphate synthase / GTP cyclohydrolase II: ribBA.
(6) 5-Amino-6-(1-D-ribitylamino)uracil + L-3,4-Dihydroxybutan-2-one 4-phosphate <=> 6,7-Dimethyl-8-(D-ribityl)lumazine. 5-Amino-6-(1-D-ribitylamino)uracil + L-3,4-Dihydroxybutan-2-one 4-phosphate <=> 6,7-Dimethyl-8-(D-ribityl)lumazine + 2 H2O + Orthophosphate (R04457, EC 2.5.1.78). Catalysed by 6,7-dimethyl-8-ribityllumazine synthase: HLVA_20310.
(7) 6,7-Dimethyl-8-(D-ribityl)lumazine <=> Riboflavin. 2 6,7-Dimethyl-8-(D-ribityl)lumazine <=> Riboflavin + 5-Amino-6-(1-D-ribitylamino)uracil (R00066, EC 2.5.1.9). Catalysed by riboflavin synthase: HLVA_19330.
(8) Riboflavin <=> FMN. ATP + Riboflavin <=> ADP + FMN (R00549, EC 2.7.1.26). Catalysed by riboflavin kinase / FMN adenylyltransferase: HLVA_13190.
(9) FMN <=> FAD. ATP + FMN <=> Diphosphate + FAD (R00161, EC 2.7.7.2). Catalysed by riboflavin kinase / FMN adenylyltransferase: HLVA_13190.

Methionine biosynthesis, aspartate => homoserine => methionine (module M00017, partly present)
(1) L-Aspartate <=> 4-Phospho-L-aspartate. Reaction R00480 (HLVA_03760), as in step 1 of module M00527.
(2) 4-Phospho-L-aspartate <=> L-Aspartate 4-semialdehyde. Reaction R02291 (asd), as in step 2 of module M00527.
(3) L-Aspartate 4-semialdehyde <=> L-Homoserine. Reaction R01773 (thrA), as in step 3 of module M00018. Alternatively: Reaction R01775 (thrA), as in step 3 of module M00018.
(4) L-Homoserine <=> O-Succinyl-L-homoserine. Succinyl-CoA + L-Homoserine <=> CoA + O-Succinyl-L-homoserine (R01777, EC 2.3.1.46). Catalysed by homoserine O-acetyltransferase/O-succinyltransferase: metX (HLVA_00840).
(5) O-Succinyl-L-homoserine <=> L-Cystathionine. Reaction R03260. No gene is listed for this step.
(6) From the product of step 3: L-Homoserine <=> O-Phospho-L-homoserine. Reaction R01771 (HLVA_14390), as in step 4 of module M00018.
(7) O-Phospho-L-homoserine <=> L-Cystathionine. Reaction R13363. No gene is listed for this step.
(8) L-Cystathionine <=> L-Homocysteine. Reaction R01286. No gene is listed for this step.
(9) L-Homocysteine <=> L-Methionine. 5-Methyltetrahydrofolate + L-Homocysteine <=> Tetrahydrofolate + L-Methionine (R00946, EC 2.1.1.13). Catalysed by 5-methyltetrahydrofolate--homocysteine methyltransferase: metH (HLVA_14360); methionine synthase / methylenetetrahydrofolate reductase (NADH): HLVA_07750. Alternatively: 5-Methyltetrahydropteroyltri-L-glutamate + L-Homocysteine <=> Tetrahydropteroyltri-L-glutamate + L-Methionine (R04405, EC 2.1.1.14). Catalysed by 5-methyltetrahydropteroyltriglutamate--homocysteine methyltransferase: metE (HLVA_18660).

C5 isoprenoid biosynthesis, non-mevalonate pathway (module M00096, partly present)
(1) D-Glyceraldehyde 3-phosphate + Pyruvate <=> 1-Deoxy-D-xylulose 5-phosphate. Pyruvate + D-Glyceraldehyde 3-phosphate <=> 1-Deoxy-D-xylulose 5-phosphate + CO2 (R05636, EC 2.2.1.7). Catalysed by 1-deoxy-D-xylulose-5-phosphate synthase: dxs (HLVA_04680).
(2) 1-Deoxy-D-xylulose 5-phosphate <=> 2-C-Methyl-D-erythritol 4-phosphate. 2-C-Methyl-D-erythritol 4-phosphate + NADP+ <=> 1-Deoxy-D-xylulose 5-phosphate + NADPH + H+ (R05688, EC 1.1.1.267). Catalysed by 1-deoxy-D-xylulose-5-phosphate reductoisomerase: dxr (HLVA_02410).
(3) 2-C-Methyl-D-erythritol 4-phosphate <=> 4-(Cytidine 5'-diphospho)-2-C-methyl-D-erythritol. 2-C-Methyl-D-erythritol 4-phosphate + CTP <=> 4-(Cytidine 5'-diphospho)-2-C-methyl-D-erythritol + Diphosphate (R05633, EC 2.7.7.60). Catalysed by 2-C-methyl-D-erythritol 4-phosphate cytidylyltransferase: ispD (HLVA_17510).
(4) 4-(Cytidine 5'-diphospho)-2-C-methyl-D-erythritol <=> 2-Phospho-4-(cytidine 5'-diphospho)-2-C-methyl-D-erythritol. 4-(Cytidine 5'-diphospho)-2-C-methyl-D-erythritol + ATP <=> 2-Phospho-4-(cytidine 5'-diphospho)-2-C-methyl-D-erythritol + ADP (R05634, EC 2.7.1.148). Catalysed by 4-diphosphocytidyl-2-C-methyl-D-erythritol kinase: ispE (HLVA_20580).
(5) 2-Phospho-4-(cytidine 5'-diphospho)-2-C-methyl-D-erythritol <=> 2-C-Methyl-D-erythritol 2,4-cyclodiphosphate. 2-Phospho-4-(cytidine 5'-diphospho)-2-C-methyl-D-erythritol <=> 2-C-Methyl-D-erythritol 2,4-cyclodiphosphate + CMP (R05637, EC 4.6.1.12). Catalysed by 2-C-methyl-D-erythritol 2,4-cyclodiphosphate synthase: ispF (HLVA_19290).
(6) 2-C-Methyl-D-erythritol 2,4-cyclodiphosphate <=> 1-Hydroxy-2-methyl-2-butenyl 4-diphosphate. 2-C-Methyl-D-erythritol 2,4-cyclodiphosphate + 2 Reduced ferredoxin <=> 1-Hydroxy-2-methyl-2-butenyl 4-diphosphate + H2O + 2 Oxidized ferredoxin (R08689, EC 1.17.7.1). Catalysed by (E)-4-hydroxy-3-methylbut-2-enyl-diphosphate synthase: ispG (HLVA_05670). Alternatively: 1-Hydroxy-2-methyl-2-butenyl 4-diphosphate + H2O + Oxidized flavodoxin <=> 2-C-Methyl-D-erythritol 2,4-cyclodiphosphate + Reduced flavodoxin (R10859, EC 1.17.7.3). Catalysed by (E)-4-hydroxy-3-methylbut-2-enyl-diphosphate synthase: ispG.
(7) 1-Hydroxy-2-methyl-2-butenyl 4-diphosphate <=> Isopentenyl diphosphate. 1-Hydroxy-2-methyl-2-butenyl 4-diphosphate + 2 Reduced ferredoxin + 2 H+ <=> Isopentenyl diphosphate + 2 Oxidized ferredoxin + H2O (R05884, EC 1.17.7.4). Catalysed by 4-hydroxy-3-methylbut-2-en-1-yl diphosphate reductase: HLVA_04490.
(8) Isopentenyl diphosphate <=> Dimethylallyl diphosphate. Reaction R01123. No gene is listed for this step.

Pimeloyl-ACP biosynthesis, BioC-BioH pathway, malonyl-ACP => pimeloyl-ACP (module M00572, partly present)
(1) Malonyl-[acyl-carrier protein] <=> Malonyl-[acp] methyl ester. S-Adenosyl-L-methionine + Malonyl-[acyl-carrier protein] <=> S-Adenosyl-L-homocysteine + Malonyl-[acp] methyl ester (R09543, EC 2.1.1.197). Catalysed by malonyl-CoA O-methyltransferase: bioC (HLVA_08360).
(2) Malonyl-[acp] methyl ester <=> 3-Ketoglutaryl-[acp] methyl ester. Malonyl-[acp] methyl ester + Malonyl-[acyl-carrier protein] <=> 3-Ketoglutaryl-[acp] methyl ester + CO2 + Acyl-carrier protein (R10115, EC 2.3.1.179). Catalysed by 3-oxoacyl-[acyl-carrier-protein] synthase II: HLVA_09530.
(3) 3-Ketoglutaryl-[acp] methyl ester <=> 3-Hydroxyglutaryl-[acp] methyl ester. 3-Ketoglutaryl-[acp] methyl ester + NADPH + H+ <=> 3-Hydroxyglutaryl-[acp] methyl ester + NADP+ (R10116, EC 1.1.1.100). Catalysed by 3-oxoacyl-[acyl-carrier protein] reductase: HLVA_09500.
(4) 3-Hydroxyglutaryl-[acp] methyl ester <=> Enoylglutaryl-[acp] methyl ester. 3-Hydroxyglutaryl-[acp] methyl ester <=> Enoylglutaryl-[acp] methyl ester + H2O (R10117, EC 4.2.1.59). Catalysed by 3-hydroxyacyl-[acyl-carrier-protein] dehydratase: fabZ.
(5) Enoylglutaryl-[acp] methyl ester <=> Glutaryl-[acp] methyl ester. Reaction R10118. No gene is listed for this step.
(6) Glutaryl-[acp] methyl ester <=> 3-Ketopimeloyl-[acp] methyl ester. Glutaryl-[acp] methyl ester + Malonyl-[acyl-carrier protein] <=> 3-Ketopimeloyl-[acp] methyl ester + CO2 + Acyl-carrier protein (R10119, EC 2.3.1.179). Catalysed by 3-oxoacyl-[acyl-carrier-protein] synthase II: HLVA_09530.
(7) 3-Ketopimeloyl-[acp] methyl ester <=> 3-Hydroxypimeloyl-[acp] methyl ester. 3-Ketopimeloyl-[acp] methyl ester + NADPH + H+ <=> 3-Hydroxypimeloyl-[acp] methyl ester + NADP+ (R10120, EC 1.1.1.100). Catalysed by 3-oxoacyl-[acyl-carrier protein] reductase: HLVA_09500.
(8) 3-Hydroxypimeloyl-[acp] methyl ester <=> Enoylpimeloyl-[acp] methyl ester. 3-Hydroxypimeloyl-[acp] methyl ester <=> Enoylpimeloyl-[acp] methyl ester + H2O (R10121, EC 4.2.1.59). Catalysed by 3-hydroxyacyl-[acyl-carrier-protein] dehydratase: fabZ.
(9) Enoylpimeloyl-[acp] methyl ester <=> Pimeloyl-[acyl-carrier protein] methyl ester. Reaction R10122. No gene is listed for this step.
(10) Pimeloyl-[acyl-carrier protein] methyl ester <=> Pimeloyl-[acyl-carrier protein]. Pimeloyl-[acyl-carrier protein] methyl ester + H2O <=> Pimeloyl-[acyl-carrier protein] + Methanol (R09725, EC 3.1.1.85). Catalysed by pimeloyl-[acyl-carrier protein] methyl ester esterase: HLVA_08350.

Shikimate pathway, phosphoenolpyruvate + erythrose-4P => chorismate (module M00022, partly present)
(1) Phosphoenolpyruvate + D-Erythrose 4-phosphate <=> 2-Dehydro-3-deoxy-D-arabino-heptonate 7-phosphate. Phosphoenolpyruvate + D-Erythrose 4-phosphate + H2O <=> 2-Dehydro-3-deoxy-D-arabino-heptonate 7-phosphate + Orthophosphate (R01826, EC 2.5.1.54). Catalysed by 3-deoxy-7-phosphoheptulonate synthase: aroF1 (HLVA_01290), aroF2 (HLVA_10000).
(2) 2-Dehydro-3-deoxy-D-arabino-heptonate 7-phosphate <=> 3-Dehydroquinate. Reaction R03083. No gene is listed for this step.
(3) 3-Dehydroquinate <=> 3-Dehydroshikimate. 3-Dehydroquinate <=> 3-Dehydroshikimate + H2O (R03084, EC 4.2.1.10). Catalysed by 3-dehydroquinate dehydratase II: aroQ (HLVA_10580).
(4) 3-Dehydroshikimate <=> Shikimate. Shikimate + NADP+ <=> 3-Dehydroshikimate + NADPH + H+ (R02413, EC 1.1.1.25). Catalysed by shikimate dehydrogenase: HLVA_01330.
(5) Shikimate <=> Shikimate 3-phosphate. ATP + Shikimate <=> ADP + Shikimate 3-phosphate (R02412, EC 2.7.1.71). Catalysed by shikimate kinase: aroK (HLVA_10010).
(6) Shikimate 3-phosphate <=> 5-O-(1-Carboxyvinyl)-3-phosphoshikimate. Phosphoenolpyruvate + Shikimate 3-phosphate <=> Orthophosphate + 5-O-(1-Carboxyvinyl)-3-phosphoshikimate (R03460, EC 2.5.1.19). Catalysed by 3-phosphoshikimate 1-carboxyvinyltransferase: aroA (HLVA_12580).
(7) 5-O-(1-Carboxyvinyl)-3-phosphoshikimate <=> Chorismate. 5-O-(1-Carboxyvinyl)-3-phosphoshikimate <=> Chorismate + Orthophosphate (R01714, EC 4.2.3.5). Catalysed by chorismate synthase: aroC (HLVA_07740).

De novo pyrimidine biosynthesis, glutamine (+ PRPP) => UMP (module M00051, partly present)
(1) L-Glutamine <=> Carbamoyl phosphate. 2 ATP + L-Glutamine + HCO3- + H2O <=> 2 ADP + Orthophosphate + L-Glutamate + Carbamoyl phosphate (R00575, EC 6.3.5.5). Catalysed by carbamoyl-phosphate synthase large subunit: carB (HLVA_06520); carbamoyl-phosphate synthase small subunit: carA (HLVA_08580).
(2) Carbamoyl phosphate <=> N-Carbamoyl-L-aspartate. Carbamoyl phosphate + L-Aspartate <=> Orthophosphate + N-Carbamoyl-L-aspartate (R01397, EC 2.1.3.2). Catalysed by aspartate carbamoyltransferase catalytic subunit: pyrB (HLVA_09630).
(3) N-Carbamoyl-L-aspartate <=> (S)-Dihydroorotate. (S)-Dihydroorotate + H2O <=> N-Carbamoyl-L-aspartate (R01993, EC 3.5.2.3). Catalysed by dihydroorotase: pyrC (HLVA_08560).
(4) (S)-Dihydroorotate <=> Orotate. (S)-Dihydroorotate + NAD+ <=> Orotate + H+ + NADH (R01869, EC 1.3.1.14). Catalysed by dihydroorotate dehydrogenase electron transfer subunit: pyrK (HLVA_02190); dihydroorotate dehydrogenase (NAD+) catalytic subunit: pyrD (HLVA_02200).
(5) Orotate + 5-Phospho-alpha-D-ribose 1-diphosphate <=> Orotidine 5'-phosphate. Orotidine 5'-phosphate + Diphosphate <=> Orotate + 5-Phospho-alpha-D-ribose 1-diphosphate (R01870, EC 2.4.2.10). Catalysed by orotate phosphoribosyltransferase: pyrE (HLVA_11360).
(6) Orotidine 5'-phosphate <=> UMP. Orotidine 5'-phosphate <=> UMP + CO2 (R00965, EC 4.1.1.23). Catalysed by orotidine-5'-phosphate decarboxylase: pyrF (HLVA_14460).

Thiamine biosynthesis, prokaryotes, AIR (+ DXP/tyrosine) => TMP/TPP (module M00127, partly present)
(1) Sulfur-carrier protein <=> Adenylyl-[sulfur-carrier protein]. Sulfur-carrier protein + ATP <=> Adenylyl-[sulfur-carrier protein] + Diphosphate (R07459, EC 2.7.7.73). Catalysed by sulfur carrier protein ThiS adenylyltransferase: HLVA_21240.
(2) Adenylyl-[sulfur-carrier protein] <=> Thiocarboxy-[sulfur-carrier protein]. Reaction R07461. No gene is listed for this step.
(3) New starting compound: L-Tyrosine <=> Iminoglycine. L-Tyrosine + S-Adenosyl-L-methionine + Reduced acceptor <=> Iminoglycine + 4-Cresol + 5'-Deoxyadenosine + L-Methionine + Acceptor (R10246, EC 4.1.99.19). Catalysed by 2-iminoacetate synthase: thiH_1 (HLVA_10870), thiH_2 (HLVA_21230).
(4) 1-Deoxy-D-xylulose 5-phosphate + Iminoglycine + Thiocarboxy-[sulfur-carrier protein] <=> 2-[(2R,5Z)-2-Carboxy-4-methylthiazol-5(2H)-ylidene]ethyl phosphate. 1-Deoxy-D-xylulose 5-phosphate + Iminoglycine + Thiocarboxy-[sulfur-carrier protein] <=> 2-[(2R,5Z)-2-Carboxy-4-methylthiazol-5(2H)-ylidene]ethyl phosphate + Sulfur-carrier protein + 2 H2O (R10247, EC 2.8.1.10). Catalysed by thiazole synthase: thiG (HLVA_21220).
(5) 2-[(2R,5Z)-2-Carboxy-4-methylthiazol-5(2H)-ylidene]ethyl phosphate <=> 2-(2-Carboxy-4-methylthiazol-5-yl)ethyl phosphate. Reaction R09977. No gene is listed for this step.
(6) New starting compound: Aminoimidazole ribotide <=> 4-Amino-2-methyl-5-(phosphooxymethyl)pyrimidine. Aminoimidazole ribotide + S-Adenosyl-L-methionine <=> 4-Amino-2-methyl-5-(phosphooxymethyl)pyrimidine + 5'-Deoxyadenosine + L-Methionine + Formate + CO (R03472, EC 4.1.99.17). Catalysed by phosphomethylpyrimidine synthase: thiC (HLVA_21260).
